output_orthofinder_from_HS (PaulineGHG/aucomana): genome-scale metabolic model of an organism or community that the file does not name (continued)
- reductive acetyl coenzyme A pathway I (homoacetogenic bacteria): 2, 1
- conversion of succinate to propanoate: 2, 2
- peptidoglycan biosynthesis I (meso-diaminopimelate containing): 2, 2
- NAD phosphorylation and transhydrogenation: 2, 3
- mitochondrial NADPH production (yeast): 2, 14
- NAD phosphorylation and dephosphorylation: 2, 3
- aerobic respiration I (cytochrome c): 2, 16
- NADH to cytochrome bd oxidase electron transfer I: 2, 15
- NAD salvage pathway III (to nicotinamide riboside): 2, 5
- NAD biosynthesis from 2-amino-3-carboxymuconate semialdehyde: 2, 2
- nitrate reduction V (assimilatory): 2, 6
- PWY-8187: 2, 2
- L-citrulline degradation: 2, 4
- methylgallate degradation: 2, 3
- protocatechuate degradation I (meta-cleavage pathway): 2, 3
- CO2 fixation into oxaloacetate (anaplerotic): 2, 2
- sucrose degradation IV (sucrose phosphorylase): 2, 2
- chitin biosynthesis: 2, 2
- L-cysteine biosynthesis IX (Trichomonas vaginalis): 2, 3
- cardiolipin biosynthesis II: 2, 3
- phosphatidylglycerol biosynthesis II (non-plastidic): 2, 3
- phosphatidylglycerol biosynthesis I (plastidic): 2, 3
- cardiolipin biosynthesis III: 2, 3
- cardiolipin biosynthesis I: 2, 3
- phosphatidylethanolamine biosynthesis I: 2, 2
- starch degradation V: 2, 2
- phospholipases: 2, 3
- L-phenylalanine biosynthesis III (cytosolic, plants): 2, 2
- L-threonine degradation I: 2, 5
- pyruvate fermentation to acetate V: 2, 3
- nicotine biosynthesis: 2, 2
- superpathway of nicotine biosynthesis: 2, 2
- L-sorbose degradation: 2, 2
- hydrogen to fumarate electron transfer: 2, 14
- glycerol-3-phosphate to fumarate electron transfer: 2, 8
- L-arabinose degradation I: 2, 3
- canavanine biosynthesis: 2, 3
- cinnamate and 3-hydroxycinnamate degradation to 2-hydroxypentadienoate: 2, 4
- two-component alkanesulfonate monooxygenase: 2, 4
- molybdopterin biosynthesis: 2, 3
- thiamine diphosphate biosynthesis II (Bacillus): 2, 2
- thiamine diphosphate biosynthesis I (E. coli): 2, 2
- chitin degradation II (Vibrio): 2, 1
- lipoate biosynthesis and incorporation III (Bacillus): 2, 2
- diacylglycerol and triacylglycerol biosynthesis: 2, 2
- ubiquinol-6 biosynthesis from 4-aminobenzoate (yeast): 2, 2
- [2Fe-2S] iron-sulfur cluster biosynthesis: 2, 2
- hypoglycin biosynthesis: 2, 4
- luteolin triglucuronide degradation: 2, 1
- nitrate reduction IX (dissimilatory): 2, 8
- sphingolipid biosynthesis (yeast): 2, 1
- ophthalmate biosynthesis: 2, 2
- bryostatin biosynthesis: 2, 1
- pederin biosynthesis: 2, 1
- bis(guanylyl molybdopterin) cofactor sulfurylation: 2, 2
- phenylacetate degradation I (aerobic): 2, 2
- benzoyl-CoA degradation I (aerobic): 2, 2
- guanosine nucleotides degradation II: 2, 7
- sucrose degradation V (sucrose alpha-glucosidase): 2, 4
- cob(II)yrinate a,c-diamide biosynthesis II (late cobalt incorporation): 2, 1
- di-trans,poly-cis-undecaprenyl phosphate biosynthesis: 2, 3
- ubiquinol-6 biosynthesis from 4-hydroxybenzoate (eukaryotic): 2, 2
- ubiquinol-7 biosynthesis (eukaryotic): 2, 2
- ubiquinol-10 biosynthesis (eukaryotic): 2, 2
- queuosine biosynthesis III (queuosine salvage): 2, 2
- NADH to cytochrome bd oxidase electron transfer II: 2, 17
- succinate to cytochrome bd oxidase electron transfer: 2, 9
- aerobic respiration II (cytochrome c) (yeast): 2, 18
- nitrate reduction VIIIb (dissimilatory): 2, 17
- oleate beta-oxidation (thioesterase-dependent, yeast): 2, 3
- lipoate biosynthesis and incorporation I: 2, 2
- spermidine biosynthesis I: 2, 2
- L-cysteine biosynthesis VII (from S-sulfo-L-cysteine): 2, 2
- assimilatory sulfate reduction III: 2, 4
- lactose and galactose degradation I: 2, 2
- thiamine salvage I: 2, 2
- UDP-N-acetyl-alpha-D-mannosaminouronate biosynthesis: 2, 2
- xanthine and xanthosine salvage: 2, 2
- L-carnitine degradation III: 1, 1
- L-malate degradation II: 1, 1
- phosphatidate biosynthesis (yeast): 1, 1
- photosynthesis light reactions: 1, 1
- NADPH to cytochrome c oxidase via plastocyanin: 1, 1
- formate oxidation to CO2: 1, 6
- oxalate degradation VI: 1, 6
- oxalate degradation III: 1, 6
- fructose degradation: 1, 1
- cyclopropane fatty acid (CFA) biosynthesis: 1, 1
- cis-vaccenate biosynthesis: 1, 1
- plastoquinol-9 biosynthesis II: 1, 1
- glycerol degradation V: 1, 1
- NAD salvage pathway IV (from nicotinamide riboside): 1, 1
- NAD biosynthesis III (from nicotinamide): 1, 1
- quinate degradation I: 1, 1
- quinate degradation II: 1, 1
- gallate biosynthesis: 1, 1
- 4-hydroxy-4-methyl-L-glutamate biosynthesis: 1, 1
- 2-methylcitrate cycle I: 1, 1
- 2-methylcitrate cycle II: 1, 1
- trans-4-hydroxy-L-proline degradation I: 1, 1
- 8-amino-7-oxononanoate biosynthesis III: 1, 1
- molybdenum cofactor biosynthesis: 1, 1
- 2-aminoethylphosphonate degradation I: 1, 1
- sulfoacetaldehyde degradation IV: 1, 1
- triethylamine degradation: 1, 1
- 2-hydroxypenta-2,4-dienoate degradation: 1, 1
- glycine degradation (Stickland reaction): 1, 2
- pyruvate fermentation to (R)-acetoin I: 1, 6
- pyruvate fermentation to (R)-acetoin II: 1, 6
- ethylmalonyl-CoA pathway: 1, 3
- isopropanol biosynthesis (engineered): 1, 3
- acetyl-CoA fermentation to butanoate: 1, 3
- pyruvate fermentation to acetone: 1, 3
- acetoacetate degradation (to acetyl CoA): 1, 3
- polyhydroxybutanoate biosynthesis: 1, 3
- ketolysis: 1, 3
- ketogenesis: 1, 3
- jadomycin biosynthesis: 1, 4
- fatty acid biosynthesis initiation (type I): 1, 4
- phosphate acquisition: 1, 1
- N-acetylneuraminate and N-acetylmannosamine degradation II: 1, 1
- alkane biosynthesis I: 1, 1
- 4-aminobenzoate biosynthesis II: 1, 1
- menaquinol-8 biosynthesis: 1, 1
- PWY-8072: 1, 2
- ansatrienin biosynthesis: 1, 2
- L-alanine degradation I: 1, 2
- pyruvate fermentation to ethanol II: 1, 3
- acetaldehyde biosynthesis I: 1, 3
- ethanol degradation II: 1, 3
- allantoin degradation to ureidoglycolate II (ammonia producing): 1, 1
- melibiose degradation: 1, 1
- putrescine degradation IV: 1, 1
- putrescine degradation V: 1, 1
- adenosine nucleotides degradation III: 1, 1
- acridone alkaloid biosynthesis: 1, 2
- 4-hydroxy-2(1H)-quinolone biosynthesis: 1, 2
- arginine dependent acid resistance: 1, 2
- putrescine biosynthesis II: 1, 2
- L-arginine degradation IV (arginine decarboxylase/agmatine deiminase pathway): 1, 2
- L-asparagine biosynthesis II: 1, 2
- L-asparagine biosynthesis I: 1, 1
- L-aspartate degradation I: 1, 1
- L-aspartate biosynthesis: 1, 1
- L-asparagine degradation I: 1, 3
- beta-alanine biosynthesis III: 1, 1
- ATP biosynthesis: 1, 10
- maltose degradation: 1, 1
- kojibiose degradation: 1, 1
- trehalose degradation III: 1, 1
- L-isoleucine biosynthesis V: 1, 1
- PWY-8184: 1, 1
- anteiso-branched-chain fatty acid biosynthesis: 1, 1
- L-isoleucine degradation II: 1, 1
- L-isoleucine degradation I: 1, 1
- L-leucine degradation III: 1, 1
- L-leucine degradation IV (Stickland reaction): 1, 1
- odd iso-branched-chain fatty acid biosynthesis: 1, 1
- L-leucine degradation I: 1, 1
- L-leucine degradation V (oxidative Stickland reaction): 1, 1
- even iso-branched-chain fatty acid biosynthesis: 1, 1
- L-valine degradation II: 1, 1
- L-valine degradation I: 1, 1
- L-valine degradation III (oxidative Stickland reaction): 1, 1
- methanol oxidation to formaldehyde IV: 1, 2
- salinosporamide A biosynthesis: 1, 2
- bacilysin biosynthesis: 1, 2
- L-tyrosine biosynthesis II: 1, 2
- L-phenylalanine biosynthesis II: 1, 2
- L-tyrosine biosynthesis III: 1, 2
- citrate lyase activation: 1, 1
- cobalamin salvage (eukaryotic): 1, 1
- adenosylcobinamide-GDP biosynthesis from cobyrinate a,c-diamide: 1, 1
- UTP and CTP dephosphorylation II: 1, 1
- D-arabinose degradation II: 1, 1
- D-galactonate degradation: 1, 1
- L-glucose degradation: 1, 1
- alginate degradation: 1, 1
- anguibactin biosynthesis: 1, 2
- vibriobactin biosynthesis: 1, 2
- acinetobactin biosynthesis: 1, 2
- bacillibactin biosynthesis: 1, 2
- phosphatidate metabolism, as a signaling molecule: 1, 1
- NADH to dimethyl sulfoxide electron transfer: 1, 3
- L-alanine degradation II (to D-lactate): 1, 2
- PWY-8274: 1, 2
- PWY-8188: 1, 2
- vancomycin resistance I: 1, 2
- demethylmenaquinol-8 biosynthesis I: 1, 1
- fatty acid beta-oxidation III (unsaturated, odd number): 1, 1
- colibactin biosynthesis: 1, 2
- shinorine biosynthesis: 1, 2
- formate to trimethylamine N-oxide electron transfer: 1, 6
- stellatic acid biosynthesis: 1, 1
- methyl phomopsenoate biosynthesis: 1, 1
- nicotine degradation I (pyridine pathway): 1, 2
- 4-aminobutanoate degradation I: 1, 2
- 4-aminobutanoate degradation II: 1, 2
- 4-aminobutanoate degradation V: 1, 2
- 4-aminobutanoate degradation III: 1, 2
- D-galactarate degradation II: 1, 1
- 2-O-alpha-mannosyl-D-glycerate degradation: 1, 1
- Salmonella enterica serotype O:6,7 O antigen biosynthesis: 1, 1
- Escherichia coli serotype O:183/Shigella boydii serotype O:10 O antigen biosynthesis: 1, 1
- Escherichia coli serotype O:77/Salmonella enterica serotype O:6,14 O antigen biosynthesis: 1, 1
- Escherichia coli serotype O:107 O antigen biosynthesis: 1, 1
- Escherichia coli serotype O:55/Salmonella enterica serotype O:50 O antigen biosynthesis: 1, 1
- Escherichia coli serotype O:111/Salmonella enterica serotype O:35 O antigen biosynthesis: 1, 1
- Escherichia coli serotype O:117 O antigen biosynthesis: 1, 1
- Escherichia coli serotype O:177 O antigen biosynthesis: 1, 1
- Escherichia coli serotype O:86 O antigen biosynthesis: 1, 1
- Escherichia coli serotype O:127 O antigen biosynthesis: 1, 1
- Salmonella enterica serotype O:18 O antigen biosynthesis: 1, 1
- Escherichia coli serotype O:15 O antigen biosynthesis: 1, 1
- Escherichia coli serotype O:169 O antigen biosynthesis: 1, 1
- Escherichia coli serotype O:149/Shigella boydii serotype O1 O antigen biosynthesis: 1, 1
- Escherichia coli serotype O:9a O antigen biosynthesis: 1, 1
- Escherichia coli serotype O:21/Salmonella enterica serotype O:38 O antigen biosynthesis: 1, 1
- Escherichia coli serotype O:51/Salmonella enterica serotype O:57 O antigen biosynthesis: 1, 1
- Escherichia coli serotype O:8 O antigen biosynthesis: 1, 1
- Escherichia coli serotype O:56 O antigen biosynthesis: 1, 1
- Escherichia coli serotype O:128 O antigen biosynthesis: 1, 1
- Escherichia coli serotype O:152 O antigen biosynthesis: 1, 1
- Escherichia coli serotype O:157/Salmonella enterica serotype O:30 O antigen biosynthesis: 1, 1
- Salmonella enterica serotype O:13 O antigen biosynthesis: 1, 1
- Escherichia coli serotype O:49 O antigen biosynthesis: 1, 1
- Escherichia coli serotype O:50 O antigen biosynthesis: 1, 1
- Escherichia coli serotype O:7 O antigen biosynthesis: 1, 1
- Shigella boydii serotype 6 O antigen biosynthesis: 1, 1
- Escherichia coli serotype O:71/Salmonella enterica serotype O:28ac O antigen biosynthesis: 1, 1
- Escherichia coli serotype O:52 O antigen biosynthesis: 1, 1
- Escherichia coli serotype O:2 O antigen biosynthesis: 1, 1
- Escherichia coli serotype O:104 O antigen biosynthesis: 1, 1
- Escherichia coli serotype O:9 O antigen biosynthesis: 1, 1
- Salmonella enterica serotype O:39 O antigen biosynthesis: 1, 1
- D-glucarate degradation II: 1, 2
- D-gluconate degradation: 1, 1
- L-idonate degradation: 1, 1
- sorbitol biosynthesis II: 1, 1
- chitin degradation I (archaea): 1, 2
- L-glutamine degradation II: 1, 2
- L-asparagine biosynthesis III (tRNA-dependent): 1, 11
- L-glutamine degradation I: 1, 11
- glutaminyl-tRNAgln biosynthesis via transamidation: 1, 11
- L-glutamine biosynthesis I: 1, 1
- ammonia assimilation cycle I: 1, 1
- ammonia assimilation cycle II: 1, 1
- glutathione-peroxide redox reactions: 1, 1
- homoglutathione biosynthesis: 1, 1
- ergothioneine biosynthesis I (bacteria): 1, 1
- L-glutamate degradation IX (via 4-aminobutanoate): 1, 2
- L-glutamate biosynthesis III: 1, 3
- glycine biosynthesis I: 1, 1
- glycine betaine degradation II (mammalian): 1, 1
- glutathionylspermidine biosynthesis: 1, 2
- erythro-tetrahydrobiopterin biosynthesis I: 1, 1
- preQ0 biosynthesis: 1, 1
- threo-tetrahydrobiopterin biosynthesis: 1, 1
- drosopterin and aurodrosopterin biosynthesis: 1, 1
- guanine and guanosine salvage III: 1, 1
- guanine and guanosine salvage II: 1, 2
- 6-hydroxymethyl-dihydropterin diphosphate biosynthesis V (Pyrococcus): 1, 1
- heme a biosynthesis: 1, 1
- acyl carrier protein activation: 1, 2
- S-adenosyl-L-methionine cycle II: 1, 2
- L-methionine salvage from L-homocysteine: 1, 1
- mono-trans, poly-cis decaprenyl phosphate biosynthesis: 1, 1
- salicylate biosynthesis I: 1, 1
- Kdo transfer to lipid IVA II: 1, 1
- Kdo transfer to lipid IVA I: 1, 1
- 2-deoxy-D-glucose 6-phosphate degradation: 1, 1
- lactose degradation II: 1, 1
- L-rhamnose degradation II: 1, 1
- L-lactaldehyde degradation (aerobic): 1, 1
- L-lactaldehyde degradation (anaerobic): 1, 1
- PWY0-1601: 1, 1
- desferrioxamine E biosynthesis: 1, 1
- bisucaberin biosynthesis: 1, 1
- desferrioxamine B biosynthesis: 1, 1
- aminopropylcadaverine biosynthesis: 1, 1
- lupanine biosynthesis: 1, 1
- mupirocin biosynthesis: 1, 1
- fatty acid biosynthesis (plant mitochondria): 1, 1
- D-xylose degradation IV: 1, 1
- glycolate and glyoxylate degradation II: 1, 1
- L-arabinose degradation IV: 1, 1
- mannitol cycle: 1, 1
- mannitol degradation I: 1, 1
- beta-1,4-D-mannosyl-N-acetyl-D-glucosamine degradation: 1, 1
- beta-(1,4)-mannan degradation: 1, 1
- mannitol degradation II: 1, 1
- PWY3O-1743: 1, 1
- mannitol biosynthesis: 1, 1
- L-histidine degradation III: 1, 1
- propanoyl CoA degradation I: 1, 1
- S-methyl-5'-thioadenosine degradation IV: 1, 1
- S-methyl-5'-thioadenosine degradation I: 1, 1
- myo-inositol biosynthesis: 1, 1
- N-acetylglucosamine degradation II: 1, 1
- PWY-8148: 1, 1
- Fe(II) oxidation: 1, 11
- NADH to cytochrome bo oxidase electron transfer I: 1, 11
- aldoxime degradation: 1, 1
- L-ornithine degradation II (Stickland reaction): 1, 1
- putrescine biosynthesis III: 1, 1
- superpathway of ornithine degradation: 1, 1
- syringate degradation: 1, 2
- chloramphenicol biosynthesis: 1, 3
- phosphopantothenate biosynthesis II: 1, 1
- superpathway of coenzyme A biosynthesis III (mammals): 1, 1
- Methanobacterium thermoautotrophicum biosynthetic metabolism: 1, 1
- D-sorbitol biosynthesis I: 1, 1
- sucrose biosynthesis III: 1, 1
- sulfoacetaldehyde degradation I: 1, 2
- sulfolactate degradation II: 1, 2
- superpathway of phospholipid biosynthesis II (plants): 1, 1
- streptomycin biosynthesis: 1, 1
- CDP-6-deoxy-D-gulose biosynthesis: 1, 1
- starch degradation III: 1, 1
- 3-dimethylallyl-4-hydroxybenzoate biosynthesis: 1, 1
- (S)-propane-1,2-diol degradation: 1, 2
- PRPP biosynthesis: 1, 1
- 4-amino-2-methyl-5-diphosphomethylpyrimidine biosynthesis: 1, 1
- hydroxymethylpyrimidine salvage: 1, 1
- L-arginine degradation VI (arginase 2 pathway): 1, 1
- L-proline biosynthesis III: 1, 1
- superpathway of glycolysis, pyruvate dehydrogenase, TCA, and glyoxylate bypass: 1, 1
- reductive monocarboxylic acid cycle: 1, 4
- queuosine biosynthesis II (queuine salvage): 1, 1
- NADH to fumarate electron transfer: 1, 4
- roseoflavin biosynthesis: 1, 1
- ribose phosphorylation: 1, 1
- jasmonic acid biosynthesis: 1, 2
- L-phenylalanine degradation IV (mammalian, via side chain): 1, 2
- L-phenylalanine degradation III: 1, 2
- L-phenylalanine degradation II (anaerobic): 1, 2
- L-phenylalanine degradation VI (Stickland reaction): 1, 2
- D-myo-inositol (1,4,5)-trisphosphate degradation: 1, 1
- 8-oxo-(d)GTP detoxification I: 1, 1
- 8-amino-7-oxononanoate biosynthesis I: 1, 1
- 8-amino-7-oxononanoate biosynthesis IV: 1, 1
- 8-amino-7-oxononanoate biosynthesis II: 1, 1
- (R)-cysteate degradation: 1, 1
- coenzyme M biosynthesis II: 1, 1
- sulfolactate degradation III: 1, 1
- hydrogen production V: 1, 4
- tRNA methylation (yeast): 1, 1
- starch degradation II: 1, 1
- thiamine diphosphate biosynthesis III (Staphylococcus): 1, 1
- chitin degradation III (Serratia): 1, 1
- selenate reduction: 1, 2
- lipoate biosynthesis and incorporation (yeast): 1, 1
- UDP-N-acetyl-alpha-D-fucosamine biosynthesis: 1, 3
- UDP-N-acetyl-alpha-D-quinovosamine biosynthesis: 1, 3
- 2-acetamido-4-amino-2,4,6-trideoxy-alpha-D-galactosyl-diphospho-ditrans,octacis-undecaprenol biosynthesis: 1, 3
- UDP-N,N'-diacetylbacillosamine biosynthesis: 1, 3
- UDP-yelosamine biosynthesis: 1, 3
- heptadecane biosynthesis: 1, 1
- tunicamycin biosynthesis: 1, 4
- phospholipid remodeling (phosphatidylethanolamine, yeast): 1, 2
- allantoin degradation IV (anaerobic): 1, 3
- L-serine degradation: 1, 3
- Rapoport-Luebering glycolytic shunt: 1, 2
- L-tryptophan degradation II (via pyruvate): 1, 1
- D-serine degradation: 1, 1
- glycerol-3-phosphate to hydrogen peroxide electron transport: 1, 4
- D-arginine degradation: 1, 1
- starch degradation I: 1, 1
- L-cysteine biosynthesis II (tRNA-dependent): 1, 3
- triclosan resistance: 1, 1
- echinomycin and triostin A biosynthesis: 1, 2
- Arg/N-end rule pathway (eukaryotic): 1, 1
- dimethyl sulfide degradation II (oxidation): 1, 1
- firefly bioluminescence: 1, 2
- sulfide oxidation IV (metazoa): 1, 4
- petrobactin biosynthesis: 1, 1
- cyanuric acid degradation II: 1, 1
- urea degradation I: 1, 1
- cyanuric acid degradation I: 1, 1
- anandamide biosynthesis I: 1, 2
- pectin degradation I: 1, 1
- cytidylyl molybdenum cofactor sulfurylation: 1, 2
- cyanophycin metabolism: 1, 1
- Kdo transfer to lipid IVA (P. gingivalis): 1, 1
- gallate degradation I: 1, 1
- gallate degradation II: 1, 1
- trehalose biosynthesis V: 1, 1
- gamma-glutamyl cycle: 1, 1
- sterculate biosynthesis: 1, 1
- L-histidine degradation V: 1, 1
- glycogen biosynthesis II (from UDP-D-Glucose): 1, 1
- 2-oxoisovalerate decarboxylation to isobutanoyl-CoA: 1, 2
- wax esters biosynthesis II: 1, 1
- alkane biosynthesis II: 1, 1
- long chain fatty acid ester synthesis (engineered): 1, 1
- long-chain fatty acid activation: 1, 1
- oleate beta-oxidation (isomerase-dependent, yeast): 1, 1
- petroselinate biosynthesis: 1, 1
- aromatic biogenic amine degradation (bacteria): 1, 2
- methylglyoxal degradation VI: 1, 1
- diethylphosphate degradation: 1, 2
- isopropylamine degradation: 1, 3
- octaprenyl diphosphate biosynthesis: 1, 1
- menaquinol-7 biosynthesis: 1, 1
- menaquinol-6 biosynthesis: 1, 1
- dibenzothiophene desulfurization: 1, 1
- sphingosine and sphingosine-1-phosphate metabolism: 1, 1
- ceramide and sphingolipid recycling and degradation (yeast): 1, 1
- stearate biosynthesis I (animals and fungi): 1, 1
- linoleate biosynthesis II (animals): 1, 1
- oleate biosynthesis I (plants): 1, 1
- arsenate detoxification III: 1, 2
- arsenic detoxification (yeast): 1, 2
- arsenic detoxification (plants): 1, 2
- oxalate degradation II: 1, 1
- DIBOA-glucoside biosynthesis: 1, 2
- guanylyl molybdenum cofactor biosynthesis: 1, 2
- taurine degradation IV: 1, 1
- L-alanine biosynthesis III: 1, 2
- tRNA-uridine 2-thiolation (mammalian mitochondria): 1, 2
- tRNA-uridine 2-thiolation (yeast mitochondria): 1, 2
- tRNA-uridine 2-thiolation (cytoplasmic): 1, 2
- tRNA-uridine 2-thiolation (thermophilic bacteria): 1, 2
- methanol oxidation to carbon dioxide: 1, 4
- nitrate reduction VIII (dissimilatory): 1, 4
- pyrimidine ribonucleosides salvage III: 1, 1
- pyruvate fermentation to acetate VIII: 1, 1
- hydrogen oxidation I (aerobic): 1, 6
- GDP-D-glycero-alpha-D-manno-heptose biosynthesis: 1, 1
- candicidin biosynthesis: 1, 2
- cyanate degradation: 1, 1
- muropeptide degradation: 1, 1
- hydrogen to trimethylamine N-oxide electron transfer: 1, 10
- glycerol-3-phosphate to cytochrome bo oxidase electron transfer: 1, 4
- pyruvate to cytochrome bd oxidase electron transfer: 1, 4
- NADH to cytochrome bo oxidase electron transfer II: 1, 13
- cis-zeatin biosynthesis: 1, 1
- glucose degradation (oxidative): 1, 1
- alkylnitronates degradation: 1, 2
- 5'-deoxyadenosine degradation II: 1, 1
- chitobiose degradation: 1, 2
- glutathione-glutaredoxin redox reactions: 1, 2
- theophylline degradation: 1, 3
- caffeine degradation III (bacteria, via demethylation): 1, 3
- lipoate biosynthesis and incorporation II: 1, 1
- succinate to plastoquinol oxidase: 1, 4
- succinate to chytochrome c oxidase via cytochrome c6: 1, 4
- succinate to cytochrome c oxidase via plastocyanin: 1, 4
- ethanol degradation IV: 1, 2
- leukotriene biosynthesis: 1, 1
- spermine biosynthesis: 1, 1
- sedoheptulose bisphosphate bypass: 1, 2
- sphingolipid biosynthesis (plants): 1, 1
- ceramide de novo biosynthesis: 1, 1
- N-3-oxalyl-L-2,3-diaminopropanoate biosynthesis: 1, 1
- D-cycloserine biosynthesis: 1, 1
- D-sorbitol degradation II: 1, 1
- pyruvate fermentation to acetate VI: 1, 2
- succinate to cytochrome bo oxidase electron transfer: 1, 5
- dissimilatory sulfate reduction I (to hydrogen sufide)): 1, 2
- assimilatory sulfate reduction II: 1, 2
- sulfite oxidation III: 1, 2
- ethylene biosynthesis III (microbes): 1, 3
- thiamine diphosphate biosynthesis IV (eukaryotes): 1, 1
- acyl-CoA hydrolysis: 1, 2
- thioredoxin pathway: 1, 1
- thiosulfate disproportionation IV (rhodanese): 1, 4
- L-threonine degradation V: 1, 3
- aminopropanol phosphate biosynthesis II: 1, 1
- L-threonine degradation III (to methylglyoxal): 1, 1
- glycine biosynthesis IV: 1, 1
- oleandomycin activation/inactivation: 1, 2
- trehalose biosynthesis I: 1, 1
- trehalose biosynthesis II: 1, 1
- trehalose biosynthesis III: 1, 1
- L-tryptophan degradation XIII (Stickland reaction): 1, 1
- indole-3-acetate biosynthesis VI (bacteria): 1, 1
- L-tryptophan degradation IV (via indole-3-lactate): 1, 1
- L-tryptophan degradation VIII (to tryptophol): 1, 1
- indole-3-acetate biosynthesis II: 1, 1
- L-tyrosine degradation V (Stickland reaction): 1, 2
- L-tyrosine degradation III: 1, 2
- rosmarinic acid biosynthesis I: 1, 2
- (S)-reticuline biosynthesis I: 1, 2
- L-tyrosine degradation I: 1, 2
- 4-hydroxyphenylpyruvate biosynthesis: 1, 2
- L-tyrosine degradation IV (to 4-methylphenol): 1, 2
- L-tyrosine degradation II: 1, 2
- atromentin biosynthesis: 1, 2
- 4-hydroxybenzoate biosynthesis I (eukaryotes): 1, 2
- colanic acid building blocks biosynthesis: 1, 1
- superpathway of UDP-glucose-derived O-antigen building blocks biosynthesis: 1, 1
- UDP-alpha-D-galactose biosynthesis: 1, 1
- mycolyl-arabinogalactan-peptidoglycan complex biosynthesis: 1, 1
- pyrimidine nucleobases salvage I: 1, 1
- allantoin degradation to glyoxylate II: 1, 1
- allantoin degradation to glyoxylate I: 1, 1
- allantoin degradation to glyoxylate III: 1, 1
- heme b biosynthesis IV (Gram-positive bacteria): 1, 1
- xylitol degradation: 1, 1
- D-arabitol degradation: 1, 1
- D-xylose degradation I: 1, 1